One subsystem of AGORA 1.03 Fusobacterium necrophorum D12, a genome-scale metabolic model of Fusobacterium necrophorum D12: 14 reactions and 6 genes.

reaction | equation | compartment | EC | gene rule | PMID
3-aminobutyryl-CoA ammonia-lyase | L-3-Aminobutyryl-CoA + proton => crotonoyl-CoA(4-) + Ammonium | cytosol | - | - | -
6-Amino-2-oxohexanoate cyclation | 6-amino-2-oxohexanoic acid <=> 1-piperideine-2-carboxylate + Water | cytosol | - | - | -
N-acetyl-L,L-diaminopimelate deacetylase | Water + N6-Acetyl-LL-2,6-diaminoheptanedioate <=> LL-2,6-Diaminoheptanedioate + acetate | cytosol | 3.5.1.47 | 556263.3.peg.1412 | -
diaminopimelate epimerase | LL-2,6-Diaminoheptanedioate <=> meso-2,6-Diaminoheptanedioate | cytosol | 5.1.1.7 | 556263.3.peg.1360 | -
L-2-Amino-6-oxopimelate conversion to 2,3,4,5-Tetrahydrodipicolinate (spontaneous) | L-2-Amino-6-oxopimelate => Water + proton + 2,3,4,5-Tetrahydrodipicolinate | cytosol | - | - | -
Lysine 2,3-aminomutase (EC 5.4.3.2) | L-lysinium(1+) <=> (3S)-3,6-Diaminohexanoate | cytosol | 5.4.3.2 | 556263.3.peg.1189 | -
(3S)-3,6-Diaminohexanoate 5,6-aminomutase | (3S)-3,6-Diaminohexanoate <=> (3S,5S)-3,5-Diaminocaproate | cytosol | - | 556263.3.peg.1193 and 556263.3.peg.1194 | -
L-3,5-diaminohexanoate dehydrogenase | (3S,5S)-3,5-Diaminocaproate + Water + Nicotinamide adenine dinucleotide <=> 3-keto-5-aminohexanoate + 2 proton + Nicotinamide adenine dinucleotide - reduced + Ammonium | cytosol | - | - | -
lysine decarboxylase | proton + L-lysinium(1+) => 1,5-Diaminopentane + carbon dioxide | cytosol | 4.1.1.18 | 556263.3.peg.954 | -
Cadaverine aminotranferase | 1,5-Diaminopentane + 2-Oxoglutarate => L-glutamate(1-) + Water + proton + Piperideine | cytosol | - | - | -
5-aminopentanoate:2-oxoglutarate aminotransferase | 5-Aminopentanoate + 2-Oxoglutarate <=> L-glutamate(1-) + 5-Oxopentanoate | cytosol | 2.6.1.48 | - | -
glutarate-semialdehyde:NAD+ oxidoreductase | Water + Nicotinamide adenine dinucleotide + 5-Oxopentanoate <=> Glutarate + 2 proton + Nicotinamide adenine dinucleotide - reduced | cytosol | 1.2.1.20 | - | -
glutaryl-CoA synthetase | ATP + Coenzyme A + Glutarate => ADP + glutaryl-CoA(5-) + hydrogenphosphate | cytosol | 6.2.1.6 | - | -
Piperideine dehydrogenase | 2 Water + Nicotinamide adenine dinucleotide + Piperideine => 5-Aminopentanoate + proton + Nicotinamide adenine dinucleotide - reduced | cytosol | 1.5.1 | - | -

Subsystem: Lysine metabolism